Cyanoamino acid metabolism - Mycoplasmopsis bovis PG45
KEGG pathway mbv00460
Organism: Mycoplasmopsis bovis PG45 (Prokaryotes > Bacteria > Mycoplasmatota > Mycoplasmopsis)
Derived from the reference map by orthology, which does not show that the pathway is active here.
Class: Metabolism > Metabolism of other amino acids

## Reactions
L-Aspartate => L-Asparagine. ATP + L-Aspartate + Ammonia <=> AMP + Diphosphate + L-Asparagine (R00483, EC 6.3.1.1). Catalysed by aspartate--ammonia ligase: asnA (MBOVPG45_0071).
Glycine <=> L-Serine. 5,10-Methylenetetrahydrofolate + Glycine + H2O <=> Tetrahydrofolate + L-Serine (R00945, EC 2.1.2.1). Catalysed by glycine hydroxymethyltransferase: glyA (MBOVPG45_0079).
